Histidine metabolism in Prevotella sp. CAG:520
Subsystem of 1262929.0 (lanl/friendlyNets), a genome-scale metabolic model of Prevotella sp. CAG:520. It holds 7 reactions and 7 genes.
The model file names no subsystems; reactions are grouped by the subsystem or pathway that their identifiers have in BiGG, VMH, KEGG or MetaCyc, so a group may be only a fragment of its pathway.

reaction | equation | compartment | EC | gene rule | PMID
5-Amino-2-oxopentanoate:2-oxoglutarate aminotransferase | L-histidinol-phosphate + 2-Oxoglutarate ⇌ imidazole acetol-phosphate + L-Glutamate | cytosol | 2.6.1.9 | CDB05151.1 | -
N-Formyl-L-glutamate amidohydrolase | N-Formyl-L-glutamate + H2O ⇌ L-Glutamate + Formate | cytosol | 3.5.1.68 | CDB04396.1 | -
5-Formiminotetrahydrofolate:L-glutamate N-formiminotransferase | L-Glutamate + 5-Formiminotetrahydrofolate ⇌ Tetrahydrofolate + N-Formimino-L-glutamate | cytosol | 2.1.2.5 | CDB05308.1 or CDB05308.1 | -
L-histidine ammonia-lyase (urocanate-forming) | L-Histidine → Urocanate + NH3 | cytosol | 4.3.1.3 | CDB05306.1 | -
4,5-Dihydro-4-oxo-5-imidazolepropanoate hydro-lyase | H+ + 4-Imidazolone-5-propanoate ⇌ H2O + Urocanate | cytosol | 4.2.1.49 | CDB05307.1 | -
4-imidazolone-5-propanoate amidohydrolase | 4-Imidazolone-5-propanoate + H2O + H+ → N-Formimino-L-glutamate | cytosol | 3.5.2.7 | CDB05305.1 | -
Imidazole acetaldehyde:NAD+ oxidoreductase | Imidazole acetaldehyde + H2O + NAD → 4-Imidazoleacetate + NADH + 2 H+ | cytosol | 1.2.1.3 | CDB05852.1 | -

Genes: CDB05151.1, CDB05306.1, CDB04396.1, CDB05305.1, CDB05852.1, CDB05307.1, CDB05308.1